One subsystem of Path2Models BMID000000140599, a genome-scale metabolic model of Deinococcus geothermalis (strain DSM 11300): 2 reactions and 2 genes.
The model assigns no subsystems; reactions are grouped by the KEGG pathway of their KEGG reaction, so a group may be only a fragment of its pathway. Arrows are two-way because the pipeline did not curate directions.

1. R05506, EC 2.3.1.-, 2.3.1.16
   CoA + 3-oxo-3-phenylpropionyl-CoA <-> acetyl-CoA(4-) + benzoyl-CoA  (intracellular)
   Genes: Dgeo_0618

2. R05440, EC 1.14.12.-
   H(+) + NADH(2-) + ethylbenzene + dioxygen <-> cis-1,2-dihydro-3-ethylcatechol + NAD(+)  (intracellular)
   Genes: Dgeo_0455

Subsystem: Ethylbenzene degradation